Triacylglycerol Degradation TG(20:1(11Z)/22:1(13Z)/20:1(13Z)) (SMP0013758, PW014622)

Organism: Arabidopsis thaliana
Category: Metabolic

Steps:
1. Water + TG(20:1(11Z)/22:1(13Z)/20:1(13Z)) => Hydrogen Ion + Paullinic acid + DG(20:1(11Z)/22:1(13Z)/0:0); catalysed by triacylglycerol lipase (SDP1); EC 3.1.1.3
2. Water + DG(20:1(11Z)/22:1(13Z)/0:0) => MG(0:0/22:1(13Z)/0:0) + Hydrogen Ion + 11Z-Eicosenoic acid; catalysed by diglyceride lipase (?); EC 3.1.1.34/3.1.1.79
3. MG(0:0/22:1(13Z)/0:0) => MG(22:1(13Z)/0:0/0:0); spontaneous
4. Water + MG(22:1(13Z)/0:0/0:0) => Glycerol + Hydrogen Ion + Erucic acid; catalysed by acylhydrolase (DSEL); EC 3.1.1.23
5. Glycerol + Adenosine triphosphate <=> Adenosine diphosphate + Hydrogen Ion + Glycerol 3-phosphate; catalysed by glycerol kinase (NHO1); EC 2.7.1.30
6. Transport: Glycerol 3-phosphate [Cytosol] => Glycerol 3-phosphate [Mitochondrial Inner Membrane]; transporter: glycerol 3-phosphate transporter (?)
7. Glycerol 3-phosphate + an electron-transfer quinone => Glycerone phosphate + electron-transfer quinol; catalysed by glycerol-3-phosphate dehydrogenase (SDP6); EC 1.1.5.3

Linked pathways:
diacylglycerol and triacylglycerol biosynthesis via TG(20:1(11Z)/22:1(13Z)/20:1(13Z))

Proteins:
glycerol kinase (NHO1, Q9M8L4); acylhydrolase (DSEL, O49523); glycerol 3-phosphate transporter (?, Z0Z000); glycerol-3-phosphate dehydrogenase (SDP6, Q9SS48); diglyceride lipase (?, Z0Z000); triacylglycerol lipase (SDP1, Q9LZA6)

Metabolites:
11Z-Eicosenoic acid; Adenosine diphosphate; Adenosine triphosphate; DG(20:1(11Z)/22:1(13Z)/0:0); Erucic acid; Glycerol; Glycerol 3-phosphate; Glycerone phosphate; Hydrogen Ion; MG(0:0/22:1(13Z)/0:0); MG(22:1(13Z)/0:0/0:0); Paullinic acid; TG(20:1(11Z)/22:1(13Z)/20:1(13Z)); Water; an electron-transfer quinone; electron-transfer quinol

Summary:
In higher plants, the primary seed storage reserve is triacylglycerol rather than carbohydrates. Thus, triacylglycerol degradation is an important pathway from which plants obtain energy for growth. First, triacylglycerol lipase, an enzyme localized to the oil body (storage vacuole) membrane, catalyzes the conversion of a triglyceride into a 1,2-diglyceride. Second, the predicted enzyme diglyceride lipase (coloured orange in the image) is theorized to catalyze the conversion of a 1,2-diglyceride iinto a 2-acylglycerol. Third, a 2-acylglycerol is spontaneously converted into a 1-monoglyceride. Fourth, acylhydrolase catalyzes the conversion of a 1-monoglyceride into glycerol. Fifth, glycerol kinase catalyzes the conversion of glycerol into glycerol 3-phosphate. Sixth, glycerol-3-phosphate dehydrogenase (coloured dark green in the image), localized to the mitochondrial inner membrane, catalyzes the conversion of glycerol 3-phosphate into glycerone phosphate.

References:
PMID 22303259, PMID 21477884, PMID 14756771, PMID 12586344